Cardiolipin Biosynthesis CL(16:1(9Z)/18:2(9Z,12Z)/20:2(11Z,14Z)/18:1(9Z)) (SMP0210314)

Organism: Homo sapiens
Category: Metabolite Pathway / Metabolic

Description:
Cardiolipin (CL) is an important component of the inner mitochondrial membrane where it constitutes about 20% of the total lipid composition. It is essential for the optimal function of numerous enzymes that are involved in mitochondrial energy metabolism (Wikipedia). Cardiolipin biosynthesis occurs mainly in the mitochondria, but there also exists an alternative synthesis route for CDP-diacylglycerol that takes place in the endoplasmic reticulum. This second route may supplement this pathway. All membrane-localized enzymes are coloured dark green in the image. First, dihydroxyacetone phosphate (or glycerone phosphate) from glycolysis is used by the cytosolic enzyme glycerol-3-phosphate dehydrogenase [NAD(+)] to synthesize sn-glycerol 3-phosphate. Second, the mitochondrial outer membrane enzyme glycerol-3-phosphate acyltransferase esterifies an acyl-group to the sn-1 position of sn-glycerol 3-phosphate to form 1-acyl-sn-glycerol 3-phosphate (lysophosphatidic acid or LPA). Third, the enzyme 1-acyl-sn-glycerol-3-phosphate acyltransferase converts LPA into phosphatidic acid (PA or 1,2-diacyl-sn-glycerol 3-phosphate) by esterifying an acyl-group to the sn-2 position of the glycerol backbone. PA is then transferred to the inner mitochondrial membrane to continue cardiolipin synthesis. Fourth, magnesium-dependent phosphatidate cytidylyltransferase catalyzes the conversion of PA into CDP-diacylglycerol. Fifth, CDP-diacylglycerol--glycerol-3-phosphate 3-phosphatidyltransferase synthesizes phosphatidylglycerophosphate (PGP). Sixth, phosphatidylglycerophosphatase and protein-tyrosine phosphatase dephosphorylates PGP to form phosphatidylglycerol (PG). Last, cardiolipin synthase catalyzes the synthesis of cardiolipin by transferring a phosphatidyl group from a second CDP-diacylglycerol to PG. It requires a divalent metal cation cofactor.

Proteins:
Glycerol-3-phosphate dehydrogenase [NAD(+)], cytoplasmic (GPD1, P21695); 1-Acyl-sn-glycerol-3-phosphate acyltransferase epsilon (AGPAT5, Q9NUQ2); Phosphatidate cytidylyltransferase 2 (CDS2, O95674); CDP-diacylglycerol--glycerol-3-phosphate 3-phosphatidyltransferase, mitochondrial (PGS1, Q32NB8); Phosphatidylglycerophosphatase and protein-tyrosine phosphatase 1 (PTPMT1, Q8WUK0); Cardiolipin synthase (CRLS1, Q9UJA2); Glycerol-3-phosphate acyltransferase

Genes in the diagram:
GPAM

Metabolites:
CDP-DG(16:1(9Z)/18:2(9Z,12Z)); Coenzyme A; Cytidine monophosphate; Cytidine triphosphate; Dihydroxyacetone phosphate; Glycerol 3-phosphate; Hydrogen Ion; Linoleoyl-CoA; LysoPA(16:1(9Z)/0:0); NAD; NADH; PA(16:1(9Z)/18:2(9Z,12Z)); PG(16:0/16:0); PGP(16:1(9Z)/18:2(9Z,12Z)); Phosphate; Pyrophosphate; Water

Reactions among these elements:
1. Dihydroxyacetone phosphate + NADH => Glycerol 3-phosphate + NAD; catalysed by Glycerol-3-phosphate dehydrogenase [NAD(+)], cytoplasmic (GPD1)
2. LysoPA(16:1(9Z)/0:0) + Linoleoyl-CoA => PA(16:1(9Z)/18:2(9Z,12Z)) + Coenzyme A; catalysed by 1-Acyl-sn-glycerol-3-phosphate acyltransferase epsilon (AGPAT5)
3. Cytidine triphosphate + PA(16:1(9Z)/18:2(9Z,12Z)) => Pyrophosphate + CDP-DG(16:1(9Z)/18:2(9Z,12Z)); catalysed by Phosphatidate cytidylyltransferase 2 (CDS2)
4. CDP-DG(16:1(9Z)/18:2(9Z,12Z)) + Glycerol 3-phosphate => PGP(16:1(9Z)/18:2(9Z,12Z)) + Cytidine monophosphate; catalysed by CDP-diacylglycerol--glycerol-3-phosphate 3-phosphatidyltransferase, mitochondrial (PGS1)

References:
PMID 16678169, PMID 21173190, PMID 22409430, PMID 18238778, PMID 24549054, PMID 7772607, PMID 14702039, PMID 17974005